phosphatidylethanolamine biosynthesis I in an organism or community that the file does not name
Subsystem of R_gnavus (DriesClose/Validation-PaRMMoSaHN), a genome-scale metabolic model of an organism or community that the file does not name. It holds 17 reactions and 1 gene.

reaction | equation | compartment | EC | gene rule | PMID
Phsophatidyl-L-serine carboxy-lyase | H+ + ps_BS → CO2 + Phosphatidylethanolamine | cytosol | 4.1.1.65 | BPNJPA_06570 | -
Phosphatidylserine decarboxylase (n-C12:0) | 2 H+ + phosphatidylserine didodecanoyl → CO2 + phosphatidylethanolamine didodecanoyl | cytosol | 4.1.1.65 | BPNJPA_06570 | -
Phosphatidylserine decarboxylase (n-C14:0) | 2 H+ + phosphatidylserine ditetradecanoyl → CO2 + phosphatidylethanolamine ditetradecanoyl | cytosol | 4.1.1.65 | BPNJPA_06570 | -
Phosphatidylserine decarboxylase (n-C14:1) | 2 H+ + phosphatidylserine ditetradec-7-enoyl → CO2 + phosphatidylethanolamine ditetradec-7-enoyl | cytosol | 4.1.1.65 | BPNJPA_06570 | -
Phosphatidylserine decarboxylase (n-C16:0) | 2 H+ + phosphatidylserine dihexadecanoyl → CO2 + phosphatidylethanolamine dihexadecanoyl | cytosol | 4.1.1.65 | BPNJPA_06570 | -
Phosphatidylserine decarboxylase (n-C16:1) | 2 H+ + phosphatidylserine dihexadec-9-enoyl → CO2 + phosphatidylethanolamine dihexadec-9enoyl | cytosol | 4.1.1.65 | BPNJPA_06570 | -
Phosphatidylserine decarboxylase (n-C18:0) | 2 H+ + phosphatidylserine dioctadecanoyl → CO2 + phosphatidylethanolamine dioctadecanoyl | cytosol | 4.1.1.65 | BPNJPA_06570 | -
Phosphatidylserine decarboxylase (n-C18:1) | 2 H+ + phosphatidylserine dioctadec-11-enoyl → CO2 + phosphatidylethanolamine dioctadec-11-enoyl | cytosol | 4.1.1.65 | BPNJPA_06570 | -
Phosphatidylserine decarboxylase (Ecoli) | H+ + phosphatidylserine (Ecoli) → CO2 + Phosphatidylethanolamine (Ecoli) | cytosol | 4.1.1.65 | BPNJPA_06570 | -
isoheptadecanoyl-phosphatidylserine decarboxylase | 2 H+ + Diisoheptadecanoylphosphatidylserine ⇌ CO2 + Diisoheptadecanoylphosphatidylethanolamine | cytosol | 4.1.1.65 | BPNJPA_06570 | -
anteisoheptadecanoyl-phosphatidylserine decarboxylase | 2 H+ + Dianteisoheptadecanoylphosphatidylserine ⇌ CO2 + Dianteisoheptadecanoylphosphatidylethanolamine | cytosol | 4.1.1.65 | BPNJPA_06570 | -
isotetradecanoyl-phosphatidylserine decarboxylase | 2 H+ + Diisotetradecanoylphosphatidylserine ⇌ CO2 + Diisotetradecanoylphosphatidylethanolamine | cytosol | 4.1.1.65 | BPNJPA_06570 | -
isopentadecanoyl-phosphatidylserine decarboxylase | 2 H+ + Diisopentadecanoylphosphatidylserine ⇌ CO2 + Diisopentadecanoylphosphatidylethanolamine | cytosol | 4.1.1.65 | BPNJPA_06570 | -
anteisopentadecanoyl-phosphatidylserine decarboxylase | 2 H+ + Dianteisopentadecanoylphosphatidylserine ⇌ CO2 + Dianteisopentadecanoylphosphatidylethanolamine | cytosol | 4.1.1.65 | BPNJPA_06570 | -
isohexadecanoyl-phosphatidylserine decarboxylase | 2 H+ + Diisohexadecanoylphosphatidylserine ⇌ CO2 + Diisohexadecanoylphosphatidylethanolamine | cytosol | 4.1.1.65 | BPNJPA_06570 | -
archaetidylserine decarboxylase | H+ + 2,3-O-phytanyl-sn-glycero-1-phosphoserine → CO2 + 2,3-O-phytanyl-sn-glycero-1-phosphoethanolamine | cytosol | 4.1.1.65 | BPNJPA_06570 | -
hydroxyarchaetidylserine decarboxylase | H+ + 2-O-(3’-hydroxy)phytanyl-3-O-phytanyl-sn-glycero-l-phosphoserine → CO2 + 2-O-(3’-hydroxy)phytanyl-3-O-phytanyl-sn-glycero-l-phosphoethanolamine | cytosol | 4.1.1.65 | BPNJPA_06570 | -